Lactobacillus johnsonii strain UMNLJ21 (Tjmoutinho/Lactobacillus): Nicotinate and nicotinamide metabolism
Organism: Lactobacillus johnsonii
8 reactions and 7 genes.
The model file names no subsystems; reactions are grouped by the subsystem or pathway that their identifiers have in BiGG, VMH, KEGG or MetaCyc, so a group may be only a fragment of its pathway.

- H2O + Nicotinamide => NH3 + Niacin in the cytosol. Nicotinamide amidohydrolase (EC 3.5.1.19, 3.5.1.4), encoded by 33959_._307_._peg_._1066.
- PPi + Nicotinate ribonucleotide <=> PRPP + Niacin in the cytosol. Nicotinate D-ribonucleotide:diphosphate phosphoribosyltransferase (EC 2.4.2.11), encoded by 33959_._307_._peg_._400.
- H+ + PRPP + Quinolinate => CO2 + PPi + Nicotinate ribonucleotide in the cytosol. Nicotinate-nucleotide:pyrophosphate phosphoribosyltransferase (carboxylating) (EC 2.4.2.19), encoded by 33959_._307_._peg_._1685.
- ATP + Nicotinate ribonucleotide <=> PPi + Deamido-NAD in the cytosol. ATP:nicotinamide-nucleotide adenylyltransferase (EC 2.7.7.1, 2.7.7.18), encoded by 33959_._307_._peg_._496 or 33959_._307_._peg_._496.
- ATP + NH3 + Deamido-NAD => NAD + PPi + AMP + 2 H+ in the cytosol. deamido-NAD+:ammonia ligase (AMP-forming) (EC 6.3.1.5, 6.3.5.1), encoded by 33959_._307_._peg_._401.
- ATP + N-Ribosylnicotinamide <=> ADP + H+ + Nicotinamide ribonucleotide in the cytosol. ATP:N-ribosylnicotinamide 5'-phosphotransferase (EC 2.7.1.22), encoded by 33959_._307_._peg_._1164.
- ATP + Nicotinamide ribonucleotide <=> NAD + PPi in the cytosol. ATP:nicotinamide-nucleotide adenylyltransferase (EC 2.7.7.1, 2.7.7.18), encoded by 33959_._307_._peg_._496.
- ATP + NAD <=> NADP + ADP + H+ in the cytosol. ATP:NAD+ 2'-phosphotransferase (EC 2.7.1.23), encoded by 33959_._307_._peg_._546.

Genes: 33959_._307_._peg_._1685, 33959_._307_._peg_._1066, 33959_._307_._peg_._496, 33959_._307_._peg_._400, 33959_._307_._peg_._1164, 33959_._307_._peg_._546, 33959_._307_._peg_._401